C_symbiosum (DriesClose/Validation-PaRMMoSaHN): pyruvate fermentation to hexanol (engineered)
Organism: an organism or community that the file does not name
40 reactions and 10 genes.

1. (S)-3-Hydroxybutanoyl-CoA:NAD+ oxidoreductase, EC 1.1.1.35
   NAD + (S)-3-Hydroxybutyryl-CoA <-> H+ + NADH + Acetoacetyl-CoA  (cytosol)
   Genes: NOEMGP_10635 or NOEMGP_14205 or NOEMGP_15045

2. Acetyl-CoA:acetyl-CoA C-acetyltransferase, EC 2.3.1.16, 2.3.1.9
   2 Acetyl-CoA <-> CoA + Acetoacetyl-CoA  (cytosol)
   Genes: NOEMGP_10645 or NOEMGP_14215 or NOEMGP_15040

3. (S)-3-Hydroxybutanoyl-CoA hydro-lyase, EC 4.2.1.55
   (S)-3-Hydroxybutyryl-CoA <-> H2O + Crotonyl-CoA  (cytosol)
   Genes: NOEMGP_10640 or NOEMGP_10675 or NOEMGP_14210 or NOEMGP_15035

4. Butanoyl-CoA:(acceptor) 2,3-oxidoreductase, EC 1.3.1.44
   H+ + NADH + Crotonyl-CoA -> NAD + Butyryl-CoA  (cytosol)

5. butanoyl-CoA:acetyl-CoA C-butanoyltransferase, EC 2.3.1.9, 2.3.1.16
   Acetyl-CoA + Butyryl-CoA <-> CoA + 3-Oxohexanoyl-CoA  (cytosol)
   Genes: NOEMGP_10645 or NOEMGP_14215 or NOEMGP_15040

6. (S)-Hydroxyhexanoyl-CoA:NAD+ oxidoreductase, EC 1.1.1.35
   NAD + (S)-Hydroxyhexanoyl-CoA <-> H+ + NADH + 3-Oxohexanoyl-CoA  (cytosol)
   Genes: NOEMGP_10635 or NOEMGP_14205 or NOEMGP_15045

7. (3R)-3-Hydroxybutanoyl-CoA hydro-lyase, EC 4.2.1.55
   (R)-3-Hydroxybutanoyl-CoA <-> H2O + Crotonyl-CoA  (cytosol)
   Genes: NOEMGP_10640 or NOEMGP_10675 or NOEMGP_14210 or NOEMGP_15035

8. rxn03874, EC 4.2.1.55
   H2O + H+ + Crotonyl-CoA <-> 3-Hydroxybutanoyl-CoA  (cytosol)
   Genes: NOEMGP_10640 or NOEMGP_10675 or NOEMGP_14210 or NOEMGP_15035

9. (S)-3-Hydroxydodecanoyl-CoA hydro-lyase, EC 4.2.1.74
   (S)-3-Hydroxydodecanoyl-CoA <-> H2O + (2E)-Dodecenoyl-CoA  (cytosol)
   Genes: NOEMGP_10640 or NOEMGP_10675 or NOEMGP_14210 or NOEMGP_15035

10. (S)-3-Hydroxyhexadecanoyl-CoA:NAD+ oxidoreductase, EC 1.1.1.35
   NAD + (S)-3-Hydroxyhexadecanoyl-CoA <-> H+ + NADH + 3-Oxopalmitoyl-CoA  (cytosol)
   Genes: NOEMGP_10635 or NOEMGP_14205 or NOEMGP_15045

11. (S)-3-Hydroxyhexadecanoyl-CoA hydro-lyase, EC 4.2.1.74
   (S)-3-Hydroxyhexadecanoyl-CoA <-> H2O + (2E)-Hexadecenoyl-CoA  (cytosol)
   Genes: NOEMGP_10640 or NOEMGP_10675 or NOEMGP_14210 or NOEMGP_15035

12. (S)-3-Hydroxydodecanoyl-CoA:NAD+ oxidoreductase, EC 1.1.1.35
   NAD + (S)-3-Hydroxydodecanoyl-CoA <-> H+ + NADH + 3-Oxododecanoyl-CoA  (cytosol)
   Genes: NOEMGP_10635 or NOEMGP_14205 or NOEMGP_15045

13. (S)-Hydroxydecanoyl-CoA:NAD+ oxidoreductase, EC 1.1.1.35
   NAD + (S)-Hydroxydecanoyl-CoA <-> H+ + NADH + 3-Oxodecanoyl-CoA  (cytosol)
   Genes: NOEMGP_10635 or NOEMGP_14205 or NOEMGP_15045

14. (S)-Hydroxydecanoyl-CoA hydro-lyase, EC 4.2.1.74
   (S)-Hydroxydecanoyl-CoA <-> H2O + (2E)-Decenoyl-CoA  (cytosol)
   Genes: NOEMGP_10640 or NOEMGP_10675 or NOEMGP_14210 or NOEMGP_15035

15. (S)-Hydroxyoctanoyl-CoA:NAD+ oxidoreductase, EC 1.1.1.35
   NAD + (S)-Hydroxyoctanoyl-CoA <-> H+ + NADH + 3-Oxooctanoyl-CoA  (cytosol)
   Genes: NOEMGP_10635 or NOEMGP_14205 or NOEMGP_15045

16. (S)-Hydroxyoctanoyl-CoA hydro-lyase, EC 4.2.1.74
   (S)-Hydroxyoctanoyl-CoA <-> H2O + (2E)-Octenoyl-CoA  (cytosol)
   Genes: NOEMGP_10640 or NOEMGP_10675 or NOEMGP_14210 or NOEMGP_15035

17. (S)-Hydroxyhexanoyl-CoA hydro-lyase, EC 4.2.1.74
   (S)-Hydroxyhexanoyl-CoA <-> H2O + (2E)-Hexenoyl-CoA  (cytosol)
   Genes: NOEMGP_10640 or NOEMGP_10675 or NOEMGP_14210 or NOEMGP_15035

18. trans-2-hexenoyl-CoA  reductase (NAD+), EC 1.3.1.44
   H+ + NADH + (2E)-Hexenoyl-CoA -> NAD + Hexanoyl-CoA  (cytosol)

19. 3alpha,7alpha,24-trihydroxy-5beta-cholestanoyl-CoA:NAD+ oxidoreductase, EC 1.1.1.35
   NAD + 3alpha,7alpha,24-Trihydroxy-5beta-cholestanoyl-CoA <-> H+ + NADH + 3alpha,7alpha-Dihydroxy-5beta-24-oxocholestanoyl-CoA  (cytosol)
   Genes: NOEMGP_10635 or NOEMGP_14205 or NOEMGP_15045

20. 3alpha,7alpha,12alpha,24-tetrahydroxy-5beta-cholestanoyl-CoA:NAD+ oxidoreductase, EC 1.1.1.35
   NAD + 3alpha,7alpha,12alpha,24-Tetrahydroxy-5beta-cholestanoyl-CoA <-> H+ + NADH + 3alpha,7alpha,12alpha-Trihydroxy-5beta-24-oxocholestanoyl-CoA  (cytosol)
   Genes: NOEMGP_10635 or NOEMGP_14205 or NOEMGP_15045

21. 3alpha,7alpha,12alpha,24-tetrahydroxy-5beta-cholestanoyl-CoA:NAD+ oxidoreductase, EC 1.1.1.35
   NAD + (24R,25R)-3alpha,7alpha,12alpha,24-Tetrahydroxy-5beta-cholestan-26- oyl-CoA <-> H+ + NADH + 3alpha,7alpha,12alpha-Trihydroxy-5beta-24-oxocholestanoyl-CoA  (cytosol)
   Genes: NOEMGP_10635 or NOEMGP_14205 or NOEMGP_15045

22. (3S)-3-Hydroxyacyl-CoA:NAD+ oxidoreductase, EC 1.1.1.35
   NAD + (Hydroxymethylphenyl)succinyl-CoA <-> H+ + NADH + Benzoylsuccinyl-CoA  (cytosol)
   Genes: NOEMGP_10635 or NOEMGP_14205 or NOEMGP_15045

23. (S)-3-hydroxyacyl-CoA:NAD+ oxidoreductase, EC 1.1.1.35
   H+ + NADH + 3-Oxoadipyl-CoA -> NAD + (3S)-3-Hydroxyadipyl-CoA  (cytosol)
   Genes: NOEMGP_10635 or NOEMGP_14205 or NOEMGP_15045

24. (3S)-3-Hydroxyacyl-CoA:NAD+ oxidoreductase, EC 1.1.1.35
   NAD + (S)-3-Hydroxyacyl-CoA <-> H+ + NADH + 3-Oxoacyl-CoA  (cytosol)
   Genes: NOEMGP_10635 or NOEMGP_14205 or NOEMGP_15045

25. (3S)-3-Hydroxyacyl-CoA hydro-lyase, EC 4.2.1.74
   (S)-3-Hydroxyacyl-CoA <-> H2O + trans-2-Enoyl-CoA  (cytosol)
   Genes: NOEMGP_10640 or NOEMGP_10675 or NOEMGP_14210 or NOEMGP_15035

26. (S)-3-Hydroxytetradecanoyl-CoA:NAD+ oxidoreductase, EC 1.1.1.35
   H+ + NADH + 3-Oxotetradecanoyl-CoA -> NAD + (S)-3-Hydroxytetradecanoyl-CoA  (cytosol)
   Genes: NOEMGP_10635 or NOEMGP_14205 or NOEMGP_15045

27. (S)-3-Hydroxytetradecanoyl-CoA hydro-lyase, EC 4.2.1.74
   (S)-3-Hydroxytetradecanoyl-CoA <-> H2O + (2E)-Tetradecenoyl-CoA  (cytosol)
   Genes: NOEMGP_10640 or NOEMGP_10675 or NOEMGP_14210 or NOEMGP_15035

28. rxn07679, EC 4.2.1.74
   3-Hydroxy-OPC8-CoA <-> H2O + trans-2-Enoyl-OPC8-CoA  (cytosol)
   Genes: NOEMGP_10640 or NOEMGP_10675 or NOEMGP_14210 or NOEMGP_15035

29. rxn07680, EC 1.1.1.35
   NAD + 3-Hydroxy-OPC8-CoA <-> H+ + NADH + 3-Oxo-OPC8-CoA  (cytosol)
   Genes: NOEMGP_10635 or NOEMGP_14205 or NOEMGP_15045

30. rxn07683, EC 4.2.1.74
   3-Hydroxy-OPC6-CoA <-> H2O + trans-2-Enoyl-OPC6-CoA  (cytosol)
   Genes: NOEMGP_10640 or NOEMGP_10675 or NOEMGP_14210 or NOEMGP_15035

31. rxn07684, EC 1.1.1.35
   NAD + 3-Hydroxy-OPC6-CoA <-> H+ + NADH + 3-Oxo-OPC6-CoA  (cytosol)
   Genes: NOEMGP_10635 or NOEMGP_14205 or NOEMGP_15045

32. rxn07687, EC 4.2.1.74
   3-Hydroxy-OPC4-CoA <-> H2O + trans-2-Enoyl-OPC4-CoA  (cytosol)
   Genes: NOEMGP_10640 or NOEMGP_10675 or NOEMGP_14210 or NOEMGP_15035

33. rxn07688, EC 1.1.1.35
   NAD + 3-Hydroxy-OPC4-CoA <-> H+ + NADH + 3-Oxo-OPC4-CoA  (cytosol)
   Genes: NOEMGP_10635 or NOEMGP_14205 or NOEMGP_15045

34. 3-hydroxy-5-methylhex-4-enoyl-CoA:NAD+ oxidoreductase, EC 1.1.1.35
   NAD + 3-Hydroxy-5-methylhex-4-enoyl-CoA <-> H+ + NADH + 5-Methyl-3-oxo-4-hexenoyl-CoA  (cytosol)
   Genes: NOEMGP_10635 or NOEMGP_14205 or NOEMGP_15045

35. 3-hydroxyacyl-CoA dehydrogenase (3-oxooctadecanoyl-CoA), EC 1.1.1.35
   NAD + (S)-3-Hydroxyoctadecanoyl-CoA -> H+ + NADH + 3-Oxostearoyl-CoA  (cytosol)
   Genes: NOEMGP_10635 or NOEMGP_14205 or NOEMGP_15045

36. 3-Hydroxy-2-methylpropanoate:NAD+ oxidoreductase, EC 1.1.1.35
   NAD + (2R)-3-hydroxy-2-methylpropanoate <-> H+ + NADH + (2S)-2-methyl-3-oxopropanoate  (cytosol)
   Genes: NOEMGP_10635 or NOEMGP_14205 or NOEMGP_15045

37. trans-2-enoyl-CoA reductase (NAD+), EC 1.3.1.44
   H+ + NADH + 4-methylpent-2-enoyl-CoA -> NAD + 4-methylpentanoyl-CoA  (cytosol)

38. pyruvate ferredoxin oxidoreductase, EC 1.2.7.1, 1.2.7.2
   H+ + CO2 + Acetyl-CoA + 2 Reducedferredoxin <-> Pyruvate + CoA + 2 Oxidizedferredoxin  (cytosol)

39. PDH2, EC 1.2.7.1, 1.2.7.2
   2 H+ + Pyruvate + FMN + CoA -> CO2 + Acetyl-CoA + FMNH2  (cytosol)

40. 2-oxobutanoate:ferredoxin 2-oxidoreductase (CoA-propionylating), EC 1.2.7.1, 1.2.7.2
   CoA + 2-Oxobutyrate + 2 Oxidizedferredoxin -> H+ + CO2 + Propionyl-CoA + 2 Reducedferredoxin  (cytosol)

Genes: NOEMGP_10645, NOEMGP_14215, NOEMGP_15040, NOEMGP_10635, NOEMGP_14205, NOEMGP_15045, NOEMGP_10640, NOEMGP_10675, NOEMGP_14210, NOEMGP_15035